Phenylalanine, tyrosine and tryptophan biosynthesis in Lacticaseibacillus paracasei subsp. paracasei
Subsystem of Lactobacillus paracasei subsp. paracasei CNCM I-4270 (Tjmoutinho/Lactobacillus), a genome-scale metabolic model of Lacticaseibacillus paracasei subsp. paracasei. It holds 7 reactions and 11 genes.
The model file names no subsystems; reactions are grouped by the subsystem or pathway that their identifiers have in BiGG, VMH, KEGG or MetaCyc, so a group may be only a fragment of its pathway.

- NADP + Shikimate <-> NADPH + H+ + 3-Dehydroshikimate in the cytosol. Shikimate:NADP+ 3-oxidoreductase (EC 1.1.1.25, 1.1.1.282), encoded by 1256202_._3_._peg_._2154 or 1256202_._3_._peg_._2156 or 1256202_._3_._peg_._2157.
- Oxaloacetate + Pretyrosine <-> L-Aspartate + Prephenate in the cytosol. L-arogenate:2-oxoglutarate aminotransferase (EC 2.6.1.57, 2.6.1.78), encoded by 1256202_._3_._peg_._1883 or 1256202_._3_._peg_._193 or 1256202_._3_._peg_._194.
- Anthranilate + PRPP -> PPi + H+ + N-5-phosphoribosyl-anthranilate in the cytosol. N-(5-Phospho-D-ribosyl)anthranilate:pyrophosphate phosphoribosyl-transferase (EC 2.4.2.18), encoded by 1256202_._3_._peg_._2373.
- N-5-phosphoribosyl-anthranilate <-> 1-(2-carboxyphenylamino)-1-deoxyribulose 5-phosphate in the cytosol. N-(5-Phospho-beta-D-ribosyl)anthranilate ketol-isomerase (EC 5.3.1.24), encoded by 1256202_._3_._peg_._2371.
- H+ + 1-(2-carboxyphenylamino)-1-deoxyribulose 5-phosphate -> H2O + CO2 + Indoleglycerol phosphate in the cytosol. 1-(2-Carboxyphenylamino)-1-deoxy-D-ribulose-5-phosphate carboxy-lyase(cyclizing) (EC 4.1.1.48), encoded by 1256202_._3_._peg_._2372.
- Indoleglycerol phosphate <-> Glyceraldehyde3-phosphate + indol in the cytosol. (1S,2R)-1-C-(indol-3-yl)glycerol 3-phosphate D-glyceraldehyde-3-phosphate-lyase (EC 4.1.2.8, 4.2.1.20), encoded by 1256202_._3_._peg_._2370 and 1256202_._3_._peg_._389.
- L-Serine + indol -> H2O + L-Tryptophan in the cytosol. L-serine hydro-lyase (adding indole; L-tryptophan-forming) (EC 4.2.1.122, 4.2.1.20), encoded by 1256202_._3_._peg_._2370 and 1256202_._3_._peg_._389.

Genes: 1256202_._3_._peg_._2370, 1256202_._3_._peg_._389, 1256202_._3_._peg_._2154, 1256202_._3_._peg_._2156, 1256202_._3_._peg_._2157, 1256202_._3_._peg_._1883, 1256202_._3_._peg_._193, 1256202_._3_._peg_._194, 1256202_._3_._peg_._2371, 1256202_._3_._peg_._2373, 1256202_._3_._peg_._2372